One subsystem of Model Exported from COBRA Toolbox (hongzhonglu/yeast_GEM_multi_omics_analysis), a genome-scale metabolic model of Saccharomyces cerevisiae S288C: 17 reactions and 10 genes.

- acetyl-CoA + ACP1 <-> acetyl-ACP + CoA in the cytoplasm. acetyl-CoA ACP transacylase, encoded by ACP1.
- acetyl-CoA + ATP + bicarbonate -> ADP + H+ + malonyl-CoA + phosphate in the cytoplasm. acetyl-Coa carboxylase, encoded by HFA1.
- acetyl-CoA + ATP + bicarbonate -> ADP + H+ + malonyl-CoA + phosphate in the cytoplasm. acetyl-CoA carboxylase, reaction, encoded by BPL1 and ACC1.
- acetyl-CoA + 21 H+ + 7 malonyl-CoA + 14 NADPH -> 7 CO2 + 7 CoA + 7 H2O + 14 NADP(+) + palmitoyl-CoA in the cytoplasm. fatty-acyl-CoA synthase (n-C16:0CoA), encoded by FAS1 and FAS2.
- acetyl-CoA + 24 H+ + 8 malonyl-CoA + 16 NADPH -> 8 CO2 + 8 CoA + 8 H2O + 16 NADP(+) + stearoyl-CoA in the cytoplasm. fatty-acyl-CoA synthase (n-C18:0CoA), encoded by FAS1 and FAS2.
- CoA + ATP + myristate <-> myristoyl-CoA + AMP + diphosphate in the cytoplasm. fatty-acid--CoA ligase (tetradecanoate), ER membrane, encoded by FAA4 or FAA1.
- CoA + ATP + palmitate <-> palmitoyl-CoA + AMP + diphosphate in the cytoplasm. fatty-acid--CoA ligase (hexadecanoate), ER membrane, encoded by FAA4 or FAA1.
- CoA + ATP + palmitoleate <-> palmitoleoyl-CoA(4-) + AMP + diphosphate in the cytoplasm. fatty-acid--CoA ligase (hexadecenoate), ER membrane, encoded by FAA4 or FAA1.
- CoA + ATP + stearate <-> stearoyl-CoA + AMP + diphosphate in the cytoplasm. fatty-acid--CoA ligase (octadecanoate), ER membrane, encoded by FAA4 or FAA1.
- CoA + ATP + oleate <-> oleoyl-CoA + AMP + diphosphate in the cytoplasm. fatty-acid--CoA ligase (octadecenoate), ER membrane, encoded by FAA4 or FAA1.
- CoA + ATP + myristate <-> diphosphate + AMP + myristoyl-CoA in the cytoplasm. fatty-acid--CoA ligase (tetradecanoate), lipid particle, encoded by FAA4 or FAA1.
- CoA + ATP + palmitate <-> diphosphate + AMP + palmitoyl-CoA in the cytoplasm. fatty-acid--CoA ligase (hexadecanoate), lipid particle, encoded by FAA4 or FAA1.
- CoA + ATP + palmitoleate <-> diphosphate + AMP + palmitoleoyl-CoA(4-) in the cytoplasm. fatty-acid--CoA ligase (hexadecenoate), lipid particle, encoded by FAA4 or FAA1.
- CoA + ATP + stearate <-> diphosphate + AMP + stearoyl-CoA in the cytoplasm. fatty-acid--CoA ligase (octadecanoate), lipid particle, encoded by FAA4 or FAA1.
- CoA + ATP + oleate <-> diphosphate + AMP + oleoyl-CoA in the cytoplasm. fatty-acid--CoA ligase (octadecenoate), lipid particle, encoded by FAA4 or FAA1.
- ATP + CoA + lignoceric acid <-> AMP + diphosphate + tetracosanoyl-CoA in the cytoplasm. fatty-acid--CoA ligase (lignoceric acid), cell envelope, encoded by FAA3.
- ATP + CoA + (9Z,12Z)-octadecadienoate -> AMP + diphosphate + trans-2,cis-9-octadecadienoyl-CoA in the cytoplasm. long-chain-fatty-acid---CoA ligase, encoded by FAA1 or FAA2 or FAA4 or FAA3. metabolites observed in metabolomics data (PR #156)

Genes: ACP1, HFA1, BPL1, ACC1, FAS1, FAS2, FAA4, FAA1, FAA3, FAA2

Subsystem: Fatty acid biosynthesis